One subsystem of Path2Models BMID000000142451, a genome-scale metabolic model of Streptomyces albus J1074: 12 reactions and 10 genes.
The model assigns no subsystems; reactions are grouped by the KEGG pathway of their KEGG reaction, so a group may be only a fragment of its pathway. Arrows are two-way because the pipeline did not curate directions.

reaction | equation | compartment | EC | gene rule | PMID
4-hydroxy-3-polyprenylbenzoate carboxy-lyase | H(+) + 4-Hydroxy-3-polyprenylbenzoate <-> CO(2) + 2-Polyprenylphenol | intracellular | 4.1.1.- | XNR_3564 or XNR_3566 | -
3-octaprenyl-4-hydroxybenzoate carboxy-lyase | H(+) + 4-hydroxy-3-octaprenylbenzoate <-> CO(2) + 2-octaprenylphenol | intracellular | 4.1.1.- | XNR_3564 or XNR_3566 | -
4-Hydroxyphenylpyruvate:oxygen oxidoreductase (hydroxylating,decarboxylating) | CO(2) + homogentisate <-> 3-(4-hydroxyphenyl)pyruvate + dioxygen | intracellular | 1.13.11.27 | XNR_1801 | -
L-tyrosine:2-oxoglutarate aminotransferase | 2-oxoglutarate + L-tyrosine zwitterion <-> 3-(4-hydroxyphenyl)pyruvate + L-glutamate | intracellular | 2.6.1.1, 2.6.1.5, 2.6.1.57, 2.6.1.9 | XNR_2937 or XNR_4825 or XNR_4967 | -
R06859 | H(+) + Phylloquinone + S-adenosyl-L-homocysteine <-> S-adenosyl-L-methionine + demethylphylloquinone | intracellular | 2.1.1.163 | XNR_3626 | -
S-adenosyl-L-methione:demethylmenaquinone methyltransferase | H(+) + S-adenosyl-L-homocysteine + Menaquinone <-> S-adenosyl-L-methionine + 2-Demethylmenaquinone | intracellular | 2.1.1.163 | XNR_3626 | -
R08774 | S-adenosyl-L-homocysteine + 2-Polyprenyl-3-methyl-6-methoxy-1,4-benzoquinone <-> S-adenosyl-L-methionine + 2-Polyprenyl-6-methoxy-1,4-benzoquinone | intracellular | 2.1.1.201 | XNR_3626 | -
methyltransferase | H(+) + S-adenosyl-L-homocysteine + 2-Octaprenyl-3-methyl-6-methoxy-1,4-benzoquinone <-> S-adenosyl-L-methionine + 6-methoxy-2-octaprenyl-1,4-benzoquinone | intracellular | 2.1.1.163, 2.1.1.201 | XNR_3626 | -
NADH:menaquinone oxidoreductase | H(+) + NADH(2-) + Menaquinone <-> NAD(+) + Menaquinol | intracellular | 1.6.5.2 | XNR_2670 | -
NADH:phylloquinone oxidoreductase | H(+) + NADH(2-) + Phylloquinone <-> phyllohydroquinone + NAD(+) | intracellular | 1.6.5.2 | XNR_2670 | -
Polyisopentenylpyrolinate:4-hydroxybenzoate nonaprenyltransferase | H(+) + diphosphate(3-) + 4-Hydroxy-3-polyprenylbenzoate <-> 4-hydroxybenzoate + all-trans-Polyprenyl diphosphate | intracellular | 2.5.1.-, 2.5.1.39 | XNR_0387 or XNR_3565 | -
all-trans-octaprenyl-diphosphate:4-hydroxybenzoate 3-octaprenyltransferase | 4-hydroxybenzoate + all-trans-Octaprenyl diphosphate <-> diphosphate(3-) + 4-hydroxy-3-octaprenylbenzoate | intracellular | 2.5.1.-, 2.5.1.39 | XNR_0387 or XNR_3565 | -

Subsystem: Ubiquinone and other terpenoid-quinone biosynthesis